One subsystem of Model Exported from COBRA Toolbox (hongzhonglu/yeast_GEM_multi_omics_analysis), a genome-scale metabolic model of Saccharomyces cerevisiae S288C: 14 reactions and 16 genes.

1. citrate to cis-aconitate(3-), cytoplasmic
   citrate <-> cis-aconitate + H2O  (cytoplasm)
   Genes: ACO1 [YLR304C]

2. cis-aconitate(3-) to isocitrate
   cis-aconitate + H2O <-> isocitrate  (cytoplasm)
   Genes: ACO1 [YLR304C]

3. isocitrate dehydrogenase (NADP)
   isocitrate + NADP(+) <-> 2-oxoglutarate + CO2 + NADPH  (cytoplasm)
   Genes: IDP2 [YLR174W]

4. fumarase, cytoplasmic
   fumarate + H2O <-> (S)-malate  (cytoplasm)
   Genes: FUM1 [YPL262W]

5. malate dehydrogenase, cytoplasmic
   (S)-malate + NAD <-> H+ + NADH + oxaloacetate  (cytoplasm)
   Genes: MDH2 [YOL126C]

6. malate dehydrogenase, peroxisomal
   (S)-malate + NAD <-> H+ + NADH + oxaloacetate  (cytoplasm)
   Genes: MDH3 [YDL078C]

7. citrate synthase, peroxisomal
   acetyl-CoA + H2O + oxaloacetate -> citrate + CoA + H+  (cytoplasm)
   Genes: CIT2 [YCR005C]

8. succinate dehydrogenase (ubiquinone-6)
   succinate + ubiquinone-6 <-> fumarate + ubiquinol-6  (cytoplasm)
   Genes: (SDH4 [YDR178W] and SDH9 [YJL045W] and SDH3 [YKL141W] and SDH2 [YLL041C]) or (SDH4 [YDR178W] and SDH3 [YKL141W] and SDH1 [YKL148C] and SDH2 [YLL041C]) or (SHH4 [YLR164W] and SDH9 [YJL045W] and SDH3 [YKL141W] and SDH2 [YLL041C])

9. fumarase
   fumarate + H2O <-> (S)-malate  (cytoplasm)
   Genes: FUM1 [YPL262W]

10. malate dehydrogenase
   (S)-malate + NAD <-> H+ + NADH + oxaloacetate  (cytoplasm)
   Genes: MDH1 [YKL085W]

11. citrate synthase
   acetyl-CoA + H2O + oxaloacetate -> citrate + CoA + H+  (cytoplasm)
   Genes: CIT1 [YNR001C] or CIT3 [YPR001W]

12. citrate to cis-aconitate(3-)
   citrate <-> cis-aconitate + H2O  (cytoplasm)
   Genes: ACO1 [YLR304C]

13. cis-aconitate(3-) to isocitrate
   cis-aconitate + H2O <-> isocitrate  (cytoplasm)
   Genes: ACO1 [YLR304C]

14. isocitrate dehydrogenase
   isocitrate + NADP(+) -> 2-oxoglutarate + CO2 + NADPH  (cytoplasm)
   Genes: IDP1 [YDL066W]

Subsystem: Citrate cycle (TCA cycle)